Pyrimidine metabolism in Yarrowia lipolytica
Subsystem of v4.1.2 (Halion1/dFBA-Y.lipo), a genome-scale metabolic model of Yarrowia lipolytica. It holds 77 reactions and 29 genes.

1. ATPase, cytosolic (y000227), EC 3.6.1.5, 3.6.3.6
   ATP [cytoplasm] + H2O [cytoplasm] => ADP [cytoplasm] + H+ [extracellular] + phosphate [cytoplasm]
   Genes: YALI0B22066g
   Evidence: PMID 10409709
   Note: Reaction included due to orthology and bidirectional BLAST with S. cerevisiae gene, added by getModelFromHomology, manual curated grRules

2. carbamoyl-phosphate synthase (glutamine-hydrolysing) (y000250), EC 2.1.3.2, 6.3.5.5
   2 ATP + bicarbonate + H2O + L-glutamine => 2 ADP + carbamoyl phosphate + 2 H+ + L-glutamate + phosphate  (cytoplasm)
   Genes: YALI0E09493g or (YALI0C23969g and YALI0D07370g)
   KEGG R00575
   Note: Reaction included due to orthology and bidirectional BLAST with S. cerevisiae gene, added by getModelFromHomology, manual curated grRules

3. aspartate carbamoyltransferase (y000214), EC 2.1.3.2, 6.3.5.5
   carbamoyl phosphate + L-aspartate => H+ + N-carbamoyl-L-aspartate + phosphate  (cytoplasm)
   Genes: YALI0C23969g or YALI0D07370g or YALI0E09493g
   KEGG R01397
   Note: Reaction included due to bidirectional BLAST with S. cerevisiae gene, added by getModelFromHomology

4. dihydroorotase (y000349), EC 3.5.2.3
   (S)-dihydroorotate + H2O <=> H+ + N-carbamoyl-L-aspartate  (cytoplasm)
   Genes: YALI0F22781g
   Evidence: PMID 2897615
   KEGG R01993
   Note: Reaction included due to orthology and bidirectional BLAST with S. cerevisiae gene, added by getModelFromHomology

5. cytidine deaminase (y000314), EC 3.5.4.5
   cytidine + H+ + H2O => ammonium + uridine  (cytoplasm)
   Genes: YALI0D17072g
   Note: Reaction included due to orthology with S. cerevisiae gene, added by getModelFromHomology

6. uridine kinase (ATP:uridine) (y001077), EC 2.7.1.48
   ATP + uridine => ADP + H+ + UMP  (cytoplasm)
   Genes: YALI0E31009g
   KEGG R00964
   Note: Reaction included due to orthology and bidirectional BLAST with S. cerevisiae gene, added by getModelFromHomology

7. UMP kinase (y001072), EC 2.7.4.14
   ATP + UMP => ADP + UDP  (cytoplasm)
   Genes: YALI0F09339g
   KEGG R00158
   Note: Reaction included due to orthology and bidirectional BLAST with S. cerevisiae gene, added by getModelFromHomology

8. UTP:uridine 5'-phosphotransferase (y200025), EC 2.7.1.48
   uridine + UTP <=> H+ + UDP + UMP  (cytoplasm)
   Genes: YALI0E31009g
   Note: Reaction curated by previous model reconstruction (iNL895, iYL619_PCP, etc.)

9. ITP:uridine 5'-phosphotransferase (y200026), EC 2.7.1.48
   ITP + uridine <=> H+ + IDP + UMP  (cytoplasm)
   Genes: YALI0E31009g
   Note: Reaction curated by previous model reconstruction (iNL895, iYL619_PCP, etc.)

10. nucleoside diphosphatase (y000793), EC 3.6.1.5
   H2O + IDP => H+ + IMP + phosphate  (cytoplasm)
   Genes: YALI0C19712g
   KEGG R00961
   Note: Reaction included due to orthology and bidirectional BLAST with S. cerevisiae gene, added by getModelFromHomology

11. nucleoside diphosphate kinase (y000801), EC 2.7.4.6
   ATP + IDP => ADP + ITP  (cytoplasm)
   Genes: YALI0F09229g
   KEGG R00722
   Note: Reaction included due to orthology with S. cerevisiae gene, added by getModelFromHomology

12. nucleoside triphosphatase (y000807), EC 3.6.1.5
   H2O + ITP => H+ + IDP + phosphate  (cytoplasm)
   Genes: YALI0C19712g
   Note: Reaction included due to orthology and bidirectional BLAST with S. cerevisiae gene, added by getModelFromHomology

13. ITP:cytidine 5'-phosphotransferase (y200024), EC 2.7.1.48
   cytidine + ITP <=> CMP + H+ + IDP  (cytoplasm)
   Genes: YALI0E31009g
   Note: Reaction curated by previous model reconstruction (iNL895, iYL619_PCP, etc.)

14. dATP:uridine 5'-phosphotransferase (y200028), EC 2.7.1.48
   dATP + uridine <=> dADP + H+ + UMP  (cytoplasm)
   Genes: YALI0E31009g
   Note: Reaction curated by previous model reconstruction (iNL895, iYL619_PCP, etc.)

15. nucleoside diphosphate kinase (y000796), EC 2.7.4.6
   ATP + dADP => ADP + dATP  (cytoplasm)
   Genes: YALI0F09229g
   KEGG R01137
   Note: Reaction included due to orthology with S. cerevisiae gene, added by getModelFromHomology

16. dATP:cytidine 5'-phosphotransferase (y200027), EC 2.7.1.48
   cytidine + dATP <=> CMP + dADP + H+  (cytoplasm)
   Genes: YALI0E31009g
   Note: Reaction curated by previous model reconstruction (iNL895, iYL619_PCP, etc.)

17. dGTP:uridine 5'-phosphotransferase (y200029), EC 2.7.1.48
   dGTP + uridine <=> dGDP + H+ + UMP  (cytoplasm)
   Genes: YALI0E31009g
   Note: Reaction curated by previous model reconstruction (iNL895, iYL619_PCP, etc.)

18. nucleoside diphosphate kinase (y000798), EC 2.7.4.6
   ATP + dGDP => ADP + dGTP  (cytoplasm)
   Genes: YALI0F09229g
   KEGG R01857
   Note: Reaction included due to orthology with S. cerevisiae gene, added by getModelFromHomology

19. dGTP:cytidine 5'-phosphotransferase (y200030), EC 2.7.1.48
   cytidine + dGTP <=> CMP + dGDP + H+  (cytoplasm)
   Genes: YALI0E31009g
   Note: Reaction curated by previous model reconstruction (iNL895, iYL619_PCP, etc.)

20. dTTP:uridine 5'-phosphotransferase (y200032), EC 2.7.1.48
   dTTP + uridine <=> dTDP + H+ + UMP  (cytoplasm)
   Genes: YALI0E31009g
   Note: Reaction curated by previous model reconstruction (iNL895, iYL619_PCP, etc.)

21. nucleoside diphosphate kinase (y000799), EC 2.7.4.6
   ATP + dTDP => ADP + dTTP  (cytoplasm)
   Genes: YALI0F09229g
   KEGG R02093
   Note: Reaction included due to orthology with S. cerevisiae gene, added by getModelFromHomology

22. dTTP:cytidine 5'-phosphotransferase (y200031), EC 2.7.1.48
   cytidine + dTTP <=> CMP + dTDP + H+  (cytoplasm)
   Genes: YALI0E31009g
   Note: Reaction curated by previous model reconstruction (iNL895, iYL619_PCP, etc.)

23. dTDP phosphohydrolase (y300074), EC 3.6.1.5
   dTDP + H2O => dTMP + H+ + phosphate  (cytoplasm)
   Genes: YALI0C19712g
   Note: Reaction included from KEGG

24. dTMP kinase (y000363), EC 2.7.4.9
   ATP + dTMP => ADP + dTDP  (cytoplasm)
   Genes: YALI0C13354g
   KEGG R02094
   Note: Reaction included due to orthology and bidirectional BLAST with S. cerevisiae gene, added by getModelFromHomology

25. dTTP nucleotidohydrolase (y300075), EC 3.6.1.5
   dTTP + H2O => dTDP + H+ + phosphate  (cytoplasm)
   Genes: YALI0C19712g
   Note: Reaction included from KEGG

26. dCTP:uridine 5'-phosphotransferase (y200033), EC 2.7.1.48
   dCTP + uridine <=> dCDP + H+ + UMP  (cytoplasm)
   Genes: YALI0E31009g
   Note: Reaction curated by previous model reconstruction (iNL895, iYL619_PCP, etc.)

27. nucleoside diphosphate kinase (y000797), EC 2.7.4.6
   ATP + dCDP => ADP + dCTP  (cytoplasm)
   Genes: YALI0F09229g
   KEGG R02326
   Note: Reaction included due to orthology with S. cerevisiae gene, added by getModelFromHomology

28. dCTP deaminase (y000327), EC 3.5.4.12
   dCTP + H+ + H2O => ammonium + dUTP  (cytoplasm)
   Genes: YALI0C23210g
   Note: Reaction included due to orthology and bidirectional BLAST with S. cerevisiae gene, added by getModelFromHomology

29. dUTP diphosphatase (y000364), EC 3.6.1.23
   dUTP + H2O => diphosphate + dUMP + H+  (cytoplasm)
   Genes: YALI0F19448g
   KEGG R02100
   Note: Reaction included due to orthology with S. cerevisiae gene, added by getModelFromHomology

30. dCMP deaminase (y000326), EC 3.5.4.12
   dCMP + H+ + H2O <=> ammonium + dUMP  (cytoplasm)
   Genes: YALI0C23210g
   Note: Reaction included due to orthology and bidirectional BLAST with S. cerevisiae gene, added by getModelFromHomology

31. thymidylate synthase (y001045), EC 2.1.1.45
   5,10-methylenetetrahydrofolate + dUMP => dihydrofolic acid + dTMP  (cytoplasm)
   Genes: YALI0C10901g
   KEGG R02101
   Note: Reaction included due to orthology and bidirectional BLAST with S. cerevisiae gene, added by getModelFromHomology

32. uridylate kinase (dUMP) (y001079), EC 2.7.4.14
   ATP + dUMP => ADP + dUDP  (cytoplasm)
   Genes: YALI0F09339g
   KEGG R02098
   Note: Reaction included due to orthology and bidirectional BLAST with S. cerevisiae gene, added by getModelFromHomology

33. nucleoside diphosphate kinase (y000803), EC 2.7.4.6
   ATP + dUDP <=> ADP + dUTP  (cytoplasm)
   Genes: YALI0F09229g
   KEGG R02331
   Note: Reaction included due to orthology with S. cerevisiae gene, added by getModelFromHomology

34. dUTP:uridine 5'-phosphotransferase (y200034), EC 2.7.1.48
   dUTP + uridine <=> dUDP + H+ + UMP  (cytoplasm)
   Genes: YALI0E31009g
   Note: Reaction curated by previous model reconstruction (iNL895, iYL619_PCP, etc.)

35. dUTP:cytidine 5'-phosphotransferase (y200036), EC 2.7.1.48
   cytidine + dUTP <=> CMP + dUDP + H+  (cytoplasm)
   Genes: YALI0E31009g
   Note: Reaction curated by previous model reconstruction (iNL895, iYL619_PCP, etc.)

36. dCTP:cytidine 5'-phosphotransferase (y200035), EC 2.7.1.48
   cytidine + dCTP <=> CMP + dCDP + H+  (cytoplasm)
   Genes: YALI0E31009g
   Note: Reaction curated by previous model reconstruction (iNL895, iYL619_PCP, etc.)

37. uridine kinase (GTP:uridine) (y001078), EC 2.7.1.48
   GTP + uridine => GDP + H+ + UMP  (cytoplasm)
   Genes: YALI0E31009g
   KEGG R00968
   Note: Reaction included due to orthology and bidirectional BLAST with S. cerevisiae gene, added by getModelFromHomology

38. uridine hydrolase (y004045), EC 3.2.2.3
   H2O + uridine => D-ribose + uracil  (cytoplasm)
   Genes: YALI0F03597g
   Evidence: PMID 23670538
   Note: Reaction included due to orthology and bidirectional BLAST with S. cerevisiae gene, added by getModelFromHomology

39. uracil phosphoribosyltransferase (y001074), EC 2.4.2.9
   PRPP + uracil => diphosphate + UMP  (cytoplasm)
   Genes: YALI0F31273g
   KEGG R00966
   Note: Reaction included due to orthology and bidirectional BLAST with S. cerevisiae gene, added by getModelFromHomology

40. cytidine kinase (GTP) (y000315), EC 2.7.1.48
   cytidine + GTP => CMP + GDP + H+  (cytoplasm)
   Genes: YALI0E31009g
   KEGG R00517
   Note: Reaction included due to orthology and bidirectional BLAST with S. cerevisiae gene, added by getModelFromHomology

41. cytosine deaminase (y000318), EC 3.5.4.1
   cytosine + H+ + H2O => ammonium + uracil  (cytoplasm)
   Genes: YALI0F22517g
   Note: Reaction included due to orthology with S. cerevisiae gene, added by getModelFromHomology

42. deoxycytidine deaminase (y000329), EC 3.5.4.5
   deoxycytidine + H+ + H2O => 2'-deoxyuridine + ammonium  (cytoplasm)
   Genes: YALI0D17072g
   Note: Reaction included due to orthology with S. cerevisiae gene, added by getModelFromHomology

43. dihydoorotic acid dehydrogenase (y000453), EC 1.3.98.1
   (S)-dihydroorotate + fumarate => orotate + succinate  (cytoplasm)
   Genes: YALI0D18920g
   Evidence: PMID 1409592
   KEGG R01867
   Note: Identified by MENECO to produce biomass components

44. orotate phosphoribosyltransferase (y000820), EC 2.4.2.10
   diphosphate + orotidine 5'-(dihydrogen phosphate) <=> orotate + PRPP  (cytoplasm)
   Genes: YALI0F21527g
   KEGG R01870
   Note: Reaction included due to orthology and bidirectional BLAST with S. cerevisiae gene, added by getModelFromHomology

45. L-allo-threonine dehydrogenase (y000676), EC 1.1.1.381
   L-allothreonine + NADP(+) <=> H+ + L-2-amino-3-oxobutanoate + NADPH  (cytoplasm)
   Genes: YALI0C07414g
   Evidence: PMID 12535615
   Note: Reaction included due to orthology and bidirectional BLAST with S. cerevisiae gene, added by getModelFromHomology

46. L-serine dehydrogenase (y000690), EC 1.1.1.381
   L-serine + NADP(+) => H+ + L-alpha-formylglycine + NADPH  (cytoplasm)
   Genes: YALI0C07414g
   Evidence: PMID 12535615
   KEGG R06126
   Note: Reaction included due to orthology and bidirectional BLAST with S. cerevisiae gene, added by getModelFromHomology

47. nucleoside diphosphatase (y000788), EC 3.6.1.5
   ADP + H2O => AMP + H+ + phosphate  (cytoplasm)
   Genes: YALI0C19712g
   Evidence: PMID 10409709
   KEGG R00122
   Note: Reaction included due to orthology and bidirectional BLAST with S. cerevisiae gene, added by getModelFromHomology

48. nucleoside diphosphatase (y000789), EC 3.6.1.5
   GDP + H2O => GMP + H+ + phosphate  (cytoplasm)
   Genes: YALI0C19712g
   Evidence: PMID 10409709
   KEGG R00328
   Note: Reaction included due to orthology and bidirectional BLAST with S. cerevisiae gene, added by getModelFromHomology

49. nucleoside diphosphatase (y000790), EC 3.6.1.5
   H2O + UDP => H+ + phosphate + UMP  (cytoplasm)
   Genes: YALI0C19712g
   Evidence: PMID 10409709
   KEGG R00155
   Note: Reaction included due to orthology and bidirectional BLAST with S. cerevisiae gene, added by getModelFromHomology

50. nucleoside diphosphate kinase (y000800), EC 2.7.4.6
   ATP + GDP => ADP + GTP  (cytoplasm)
   Genes: YALI0F09229g
   KEGG R00330
   Note: Reaction included due to orthology with S. cerevisiae gene, added by getModelFromHomology

51. nucleoside diphosphate kinase (y000802), EC 2.7.4.6
   ATP + dIDP <=> ADP + dITP  (cytoplasm)
   Genes: YALI0F09229g
   KEGG R03530
   Note: Reaction included due to orthology with S. cerevisiae gene, added by getModelFromHomology

52. nucleoside triphosphatase (y000804), EC 3.6.1.5
   GTP + H2O => GDP + H+ + phosphate  (cytoplasm)
   Genes: YALI0C19712g
   Evidence: PMID 10409709
   Note: Reaction included due to orthology and bidirectional BLAST with S. cerevisiae gene, added by getModelFromHomology

53. nucleoside-diphosphate kinase (ATP:UDP) (y000811), EC 2.7.4.6
   ATP + UDP => ADP + UTP  (cytoplasm)
   Genes: YALI0F09229g
   KEGG R00156
   Note: Reaction included due to orthology with S. cerevisiae gene, added by getModelFromHomology

54. CTP synthase (glutamine) (y000306), EC 6.3.4.2
   ATP + H2O + L-glutamine + UTP => ADP + CTP + 2 H+ + L-glutamate + phosphate  (cytoplasm)
   Genes: YALI0B05368g
   KEGG R00573
   Note: Reaction included due to orthology and bidirectional BLAST with S. cerevisiae gene, added by getModelFromHomology

55. nucleoside triphosphatase (y000806), EC 3.6.1.5
   CTP + H2O => CDP + H+ + phosphate  (cytoplasm)
   Genes: YALI0C19712g
   KEGG R00569
   Note: Reaction included due to orthology and bidirectional BLAST with S. cerevisiae gene, added by getModelFromHomology

56. nucleoside diphosphatase (y000792), EC 3.6.1.5
   CDP + H2O => CMP + H+ + phosphate  (cytoplasm)
   Genes: YALI0C19712g
   KEGG R00514
   Note: Reaction included due to orthology and bidirectional BLAST with S. cerevisiae gene, added by getModelFromHomology

57. nucleoside diphosphate kinase (y000795), EC 2.7.4.6
   ATP + CDP => ADP + CTP  (cytoplasm)
   Genes: YALI0F09229g
   KEGG R00570
   Note: Reaction included due to orthology with S. cerevisiae gene, added by getModelFromHomology

58. ribonucleotide reductase (y000976), EC 1.17.4.1
   CDP + TRX1 => dCDP + H2O + TRX1 disulphide  (cytoplasm)
   Genes: YALI0B03630g or YALI0D03333g or YALI0F31735g
   KEGG R02024

59. CTP synthase (NH3) (y000307), EC 6.3.4.2
   ammonium + ATP + UTP => ADP + CTP + 2 H+ + phosphate  (cytoplasm)
   Genes: YALI0B05368g
   Note: Reaction included due to orthology and bidirectional BLAST with S. cerevisiae gene, added by getModelFromHomology

60. nucleoside triphosphatase (y000805), EC 3.6.1.5
   H2O + UTP => H+ + phosphate + UDP  (cytoplasm)
   Genes: YALI0C19712g
   Evidence: PMID 10409709
   KEGG R00159
   Note: Reaction included due to orthology and bidirectional BLAST with S. cerevisiae gene, added by getModelFromHomology

61. UTP:cytidine 5'-phosphotransferase (y200023), EC 2.7.1.48
   cytidine + UTP <=> CMP + H+ + UDP  (cytoplasm)
   Genes: YALI0E31009g
   Note: Reaction curated by previous model reconstruction (iNL895, iYL619_PCP, etc.)

62. Uridine triphosphate pyrophosphohydrolase (y300069), EC 3.6.1.19
   H2O + UTP => diphosphate + H+ + UMP  (cytoplasm)
   Genes: YALI0B22924g
   Note: Reaction included from KEGG

63. orotidine-5'-phosphate decarboxylase (y000821), EC 4.1.1.23
   H+ + orotidine 5'-(dihydrogen phosphate) => CO2 + UMP  (cytoplasm)
   Genes: YALI0E26741g
   KEGG R00965
   Note: Identified by MENECO to produce biomass components

64. purine-nucleoside phosphorylase (y000943), EC 2.4.2.1, 2.4.2.28, 3.2.2.3
   nicotinamide ribose + phosphate => alpha-D-ribose 1-phosphate + H+ + nicotinamide  (cytoplasm)
   Genes: YALI0F03597g and YALI0B13420g and YALI0F30129g
   Evidence: PMID 17482543
   Note: Reaction included due to orthology and bidirectional BLAST with S. cerevisiae gene, added by getModelFromHomology

65. guanosine phosphorylase (y000949), EC 2.4.2.1
   guanosine + phosphate <=> alpha-D-ribose 1-phosphate + guanine  (cytoplasm)
   Genes: YALI0F30129g
   Evidence: PMID 23670538
   Note: Reaction included due to orthology and bidirectional BLAST with S. cerevisiae gene, added by getModelFromHomology

66. inosine phosphorylase (y000951), EC 2.4.2.1
   inosine + phosphate <=> alpha-D-ribose 1-phosphate + hypoxanthine  (cytoplasm)
   Genes: YALI0F30129g
   Evidence: PMID 23670538
   Note: Reaction included due to orthology and bidirectional BLAST with S. cerevisiae gene, added by getModelFromHomology

67. guanosine phosphorylase (y000950), EC 2.4.2.1
   guanosine + phosphate <=> alpha-D-ribose 1-phosphate + guanine  (mitochondrion)
   Genes: YALI0F30129g
   Evidence: PMID 23670538
   Note: Reaction included due to orthology and bidirectional BLAST with S. cerevisiae gene, added by getModelFromHomology

68. ribonucleotide reductase (y000974), EC 1.17.4.1
   ADP + TRX1 => dADP + H2O + TRX1 disulphide  (cytoplasm)
   Genes: YALI0B03630g or YALI0D03333g or YALI0F31735g
   KEGG R02017

69. ribonucleotide reductase (y000975), EC 1.17.4.1
   ADP + TRX1 => dADP + H2O + TRX1 disulphide  (nucleus)
   Genes: YALI0B03630g or YALI0D03333g or YALI0F31735g
   KEGG R02017

70. ribonucleotide reductase (y000977), EC 1.17.4.1
   CDP + TRX1 => dCDP + H2O + TRX1 disulphide  (nucleus)
   Genes: YALI0B03630g or YALI0D03333g or YALI0F31735g
   KEGG R02024

71. ribonucleotide reductase (y000978), EC 1.17.4.1
   GDP + TRX1 => dGDP + H2O + TRX1 disulphide  (cytoplasm)
   Genes: YALI0B03630g or YALI0D03333g or YALI0F31735g
   KEGG R02019

72. ribonucleotide reductase (y000979), EC 1.17.4.1
   GDP + TRX1 => dGDP + H2O + TRX1 disulphide  (nucleus)
   Genes: YALI0B03630g or YALI0D03333g or YALI0F31735g
   KEGG R02019

73. UMP kinase (y001073), EC 2.7.4.14
   ATP + UMP => ADP + UDP  (nucleus)
   Genes: YALI0F09339g
   KEGG R00158
   Note: Reaction included due to orthology and bidirectional BLAST with S. cerevisiae gene, added by getModelFromHomology

74. uridylate kinase (dUMP) (y001080), EC 2.7.4.14
   ATP + dUMP => ADP + dUDP  (nucleus)
   Genes: YALI0F09339g
   KEGG R02098
   Note: Reaction included due to orthology and bidirectional BLAST with S. cerevisiae gene, added by getModelFromHomology

75. ribonucleotide reductase (y200020), EC 1.17.4.1
   UDP + TRX1 => dUDP + H2O + TRX1-disulphide  (cytoplasm)
   Genes: YALI0F31735g or (YALI0B03630g and YALI0F01496g)
   Note: Reaction curated by previous model reconstruction (iNL895, iYL619_PCP, etc.)

76. ribonucleotide reductase (y200021), EC 1.17.4.1
   UDP [nucleus] + TRX1 [nucleus] => dUDP [nucleus] + H2O [cytoplasm] + TRX1-disulphide [nucleus]
   Genes: YALI0F31735g or (YALI0B03630g and YALI0F01496g)
   Note: Reaction curated by previous model reconstruction (iNL895, iYL619_PCP, etc.)

77. ATP:cytidine 5'-phosphotransferase (y200022), EC 2.7.1.48
   ATP + cytidine <=> ADP + CMP + H+  (cytoplasm)
   Genes: YALI0E31009g
   Note: Reaction curated by previous model reconstruction (iNL895, iYL619_PCP, etc.)

Genes: YALI0C23969g, YALI0D07370g, YALI0E09493g, YALI0B22066g, YALI0B05368g, YALI0D17072g, YALI0E31009g, YALI0F22517g, YALI0C23210g, YALI0F22781g, YALI0C13354g, YALI0F19448g, YALI0D18920g, YALI0C07414g, YALI0C19712g, YALI0F09229g, YALI0F21527g, YALI0E26741g, YALI0F03597g, YALI0B13420g, YALI0F30129g, YALI0B03630g, YALI0D03333g, YALI0F31735g, YALI0C10901g, YALI0F09339g, YALI0F31273g, YALI0F01496g, YALI0B22924g